agita_genomic (mishakula-group/Dechloromonas_agitata_GSM): salidroside biosynthesis
Organism: an organism or community that the file does not name
27 reactions and 3 genes.

1. Tryptamine:oxygen oxidoreductase(deaminating), EC 1.4.3.4, 1.4.3.9
   H2O-c0 + O2-c0 + Tryptamine-c0 → H2O2-c0 + NH3-c0 + Indoleacetaldehyde-c0  (cytosol)
   Genes: NZ_KI912532_1_389072_387834

2. Tyramine:oxygen oxidoreductase(deaminating)(flavin-containing), EC 1.4.3.4, 1.4.3.9
   H2O-c0 + O2-c0 + Tyramine-c0 → H2O2-c0 + NH3-c0 + 4-Hydroxyphenylacetaldehyde-c0  (cytosol)
   Genes: NZ_KI912532_1_389072_387834

3. 4-Hydroxyphenylethanol:NAD+ oxidoreductase, EC 1.1.1.1
   NAD-c0 + Tyrosol ⇌ H+-c0 + NADH-c0 + 4-Hydroxyphenylacetaldehyde-c0  (cytosol)
   Genes: NZ_KI912532_1_1578478_1579611

4. ethanol:NAD+ oxidoreductase, EC 1.1.1.1
   NAD-c0 + Ethanol-c0 ⇌ H+-c0 + NADH-c0 + Acetaldehyde-c0  (cytosol)
   Genes: NZ_KI912532_1_1578478_1579611

5. retinol:NAD+ oxidoreductase, EC 1.1.1.1
   NAD-c0 + Retinol-c0 ⇌ H+-c0 + NADH-c0 + Retinal-c0  (cytosol)
   Genes: NZ_KI912532_1_1578478_1579611

6. Propane-1,3-diol:NAD+ 1-oxidoreductase, EC 1.1.1.202
   H+-c0 + NADH-c0 + Propanal-c0 ⇌ NAD-c0 + Optal-c0  (cytosol)
   Genes: NZ_KI912532_1_1578478_1579611

7. Glycerol:NAD+ oxidoreductase, EC 1.1.1.21, 1.1.1.139
   NAD-c0 + Glycerol-c0 → H+-c0 + NADH-c0 + D-Glyceraldehyde-c0  (cytosol)
   Genes: NZ_KI912532_1_1578478_1579611 or NZ_KI912532_1_2258826_2259962 Closed in the default model.

8. Phenylethylalcohol:NAD+ oxidoreductase, EC 1.1.1.1
   NAD-c0 + 2-phenylethanol-c0 ⇌ H+-c0 + NADH-c0 + alpha-Tolualdehyde-c0  (cytosol)
   Genes: NZ_KI912532_1_1578478_1579611

9. rxn03282, EC 1.1.1.1
   NAD-c0 + 5beta-Cholestane-3alpha,7alpha,26-triol ⇌ H+-c0 + NADH-c0 + 3alpha,7alpha-Dihydroxy-5beta-cholestan-26-al  (cytosol)
   Genes: NZ_KI912532_1_1578478_1579611

10. 3,4-dihydroxyphenylethyleneglycol:NAD+ oxidoreductase, EC 1.1.1.1
   NAD-c0 + 3,4-Dihydroxyphenylethyleneglycol-c0 ⇌ H+-c0 + NADH-c0 + 3,4-Dihydroxymandelaldehyde-c0  (cytosol)
   Genes: NZ_KI912532_1_1578478_1579611

11. 3-Methylbutanol:NAD(P) oxidoreductase, EC 1.1.1.1
   NAD-c0 + Isoamyl alcohol-c0 ⇌ H+-c0 + NADH-c0 + 3-Methylbutanal-c0  (cytosol)
   Genes: NZ_KI912532_1_1578478_1579611

12. 1-hydroxymethylnaphthalene:NAD+ oxidoreductase, EC 1.1.1.1
   NAD-c0 + 1-Naphthalenemethanol ⇌ H+-c0 + NADH-c0 + 1-Naphthaldehyde  (cytosol)
   Genes: NZ_KI912532_1_1578478_1579611

13. (2-naphthyl)methanol:NAD+ oxidoreductase, EC 1.1.1.1
   NAD-c0 + (2-Naphthyl)methanol ⇌ H+-c0 + NADH-c0 + 2-Naphthaldehyde  (cytosol)
   Genes: NZ_KI912532_1_1578478_1579611

14. alcophosphamide:NAD+ oxidoreductase, EC 1.1.1.1
   H+-c0 + NADH-c0 + Aldophosphamide ⇌ NAD-c0 + Alcophosphamide  (cytosol)
   Genes: NZ_KI912532_1_1578478_1579611

15. 2-phenyl-1,3-propanediol monocarbamate:NAD+ oxidoreductase, EC 1.1.1.1
   NAD-c0 + 2-Phenyl-1,3-propanediol monocarbamate ⇌ H+-c0 + NADH-c0 + 3-Carbamoyl-2-phenylpropionaldehyde  (cytosol)
   Genes: NZ_KI912532_1_1578478_1579611

16. 4-hydroxy-5-phenyltetrahydro-1,3-oxazin-2-one:NAD+ oxidoreductase, EC 1.1.1.1
   NAD-c0 + 4-Hydroxy-5-phenyltetrahydro-1,3-oxazin-2-one ⇌ H+-c0 + NADH-c0 + 5-Phenyl-1,3-oxazinane-2,4-dione  (cytosol)
   Genes: NZ_KI912532_1_1578478_1579611

17. trans-3-Chloro-2-propene-1-ol:NAD+ oxidoreductase, EC 1.1.1.1
   NAD-c0 + trans-3-Chloro-2-propene-1-ol ⇌ H+-c0 + NADH-c0 + 3-Chloroallyl aldehyde  (cytosol)
   Genes: NZ_KI912532_1_1578478_1579611

18. cis-3-Chloro-2-propene-1-ol:NAD+ oxidoreductase, EC 1.1.1.1
   NAD-c0 + cis-3-Chloro-2-propene-1-ol ⇌ H+-c0 + NADH-c0 + cis-3-Chloroallyl aldehyde  (cytosol)
   Genes: NZ_KI912532_1_1578478_1579611

19. aminoacetone:oxygen oxidoreductase(deaminating), EC 1.4.3.4, 1.4.3.9
   H2O-c0 + O2-c0 + Aminoacetone-c0 → H2O2-c0 + NH3-c0 + 2-Oxopropanal-c0  (cytosol)
   Genes: NZ_KI912532_1_389072_387834

20. 4-[(1R)-2-Amino-1-hydroxyethyl]-1,2-benzenediol:oxygen oxidoreductase(deaminating)(flavin-containing), EC 1.4.3.4, 1.4.3.9
   H2O-c0 + O2-c0 + Arterenol-c0 → H2O2-c0 + NH3-c0 + 3,4-Dihydroxymandelaldehyde-c0  (cytosol)
   Genes: NZ_KI912532_1_389072_387834

21. Phenethylamine:oxygen oxidoreductase (deaminating), EC 1.4.3.4, 1.4.3.9
   H2O-c0 + O2-c0 + Phenethylamine-c0 → H2O2-c0 + NH3-c0 + alpha-Tolualdehyde-c0  (cytosol)
   Genes: NZ_KI912532_1_389072_387834

22. 5-Hydroxytryptamine:oxygen oxidoreductase(deaminating)(flavin-containing), EC 1.4.3.4, 1.4.3.9
   H2O-c0 + O2-c0 + Serotonin-c0 → H2O2-c0 + NH3-c0 + 5-Hydroxyindoleacetaldehyde-c0  (cytosol)
   Genes: NZ_KI912532_1_389072_387834

23. N-Acetylputrescine:oxygen oxidoreductase(deaminating)(flavin-containing), EC 1.4.3.4, 1.4.3.9
   H2O-c0 + O2-c0 + N-Acetylputrescine-c0 → H2O2-c0 + NH3-c0 + N4-Acetylaminobutanal-c0  (cytosol)
   Genes: NZ_KI912532_1_389072_387834

24. 4-(2-Aminoethyl)-1,2-benzenediol:oxygen oxidoreductase(deaminating)(flavin-containing), EC 1.4.3.4, 1.4.3.9
   H2O-c0 + O2-c0 + Dopamine-c0 → H2O2-c0 + NH3-c0 + Protocatechuatealdehyde-c0  (cytosol)
   Genes: NZ_KI912532_1_389072_387834

25. N-Methylhistamine:oxygen oxidoreductase (deaminating) (copper-containing), EC 1.4.3.4, 1.4.3.9
   H2O-c0 + O2-c0 + 3-Methylhistamine-c0 → H2O2-c0 + NH3-c0 + Methylimidazoleacetaldehyde  (cytosol)
   Genes: NZ_KI912532_1_389072_387834

26. 3-Methoxytyramine:oxygen oxidoreductase (deaminating) (copper-containing), EC 1.4.3.4, 1.4.3.9
   H2O-c0 + O2-c0 + 3-Methoxytyramine-c0 → H2O2-c0 + NH3-c0 + 3-Methoxy-4-hydroxyphenylacetaldehyde-c0  (cytosol)
   Genes: NZ_KI912532_1_389072_387834

27. L-Normetanephrine:oxygen oxidoreductase (deaminating) (copper-containing), EC 1.4.3.4, 1.4.3.9
   H2O-c0 + O2-c0 + L-Normetanephrine-c0 → H2O2-c0 + NH3-c0 + 3-Methoxy-4-hydroxyphenylglycolaldehyde  (cytosol)
   Genes: NZ_KI912532_1_389072_387834